AAA028G02_SEED_model (joshamilton/Hamilton_acI_2017): Transport
Organism: an organism or community that the file does not name
66 reactions and 71 genes.
The model file names no subsystems; reactions are grouped by the subsystem or pathway that their identifiers have in BiGG, VMH, KEGG or MetaCyc, so a group may be only a fragment of its pathway.

reaction | equation | compartment | EC | gene rule | PMID
Dipeptide transport via ABC system (met-ala) | ATP [cytosol_0] + H2O [cytosol_0] + met-L-ala-L [extracellular_0] => H+ [cytosol_0] + Phosphate [cytosol_0] + ADP [cytosol_0] + met-L-ala-L [cytosol_0] | several | 3.A.1.5.- | AAA028G02_CDS_2226 | -
L-Valine-ABC transport | ATP [cytosol_0] + H2O [cytosol_0] + L-Valine [extracellular_0] => H+ [cytosol_0] + Phosphate [cytosol_0] + ADP [cytosol_0] + L-Valine [cytosol_0] | several | 3.6.3.22 | (AAA028G02_CDS_2534 or AAA028G02_CDS_1384 or AAA028G02_CDS_1561) or (AAA028G02_CDS_1563 or AAA028G02_CDS_1386 or AAA028G02_CDS_1407 or AAA028G02_CDS_2536) or (AAA028G02_CDS_2535 or AAA028G02_CDS_1385 or AAA028G02_CDS_1560) or (AAA028G02_CDS_1387 or AAA028G02_CDS_1562 or AAA028G02_CDS_2537) | -
Dipeptide transport via ABC system (ala-leu) | ATP [cytosol_0] + H2O [cytosol_0] + Ala-Leu [extracellular_0] => H+ [cytosol_0] + Phosphate [cytosol_0] + ADP [cytosol_0] + Ala-Leu [cytosol_0] | several | 3.6.3.23, 3.A.1.5.- | AAA028G02_CDS_2226 | -
Gly-Cys ABC transporters | ATP [cytosol_0] + Gly-Cys [extracellular_0] + H2O [cytosol_0] => Gly-Cys [cytosol_0] + Phosphate [cytosol_0] + ADP [cytosol_0] | several | 3.A.1.5.- | AAA028G02_CDS_2226 | -
NAD(P) transhydrogenase | 2 H+ [extracellular_0] + NADP [cytosol_0] + NADH [cytosol_0] <=> 2 H+ [cytosol_0] + NAD [cytosol_0] + NADPH [cytosol_0] | several | 1.6.1.1 | unknown gene and (AAA028G02_CDS_2573 or AAA028G02_CDS_2574) | -
Vitamin ABC transport | ATP [cytosol_0] + H2O [cytosol_0] + Vitamin B12 [extracellular_0] => H+ [cytosol_0] + Phosphate [cytosol_0] + Vitamin B12 [cytosol_0] + ADP [cytosol_0] | several | - | unknown gene and AAA028G02_CDS_1710 and AAA028G02_CDS_1709 | -
Orthophosphate-ABC transport | ATP [cytosol_0] + H2O [cytosol_0] + Phosphate [extracellular_0] <=> H+ [cytosol_0] + 2 Phosphate [cytosol_0] + ADP [cytosol_0] | several | 3.6.3.27, 3.A.1.7.-, 7.3.2.1 | AAA028G02_CDS_2628 and AAA028G02_CDS_2626 and AAA028G02_CDS_2627 and AAA028G02_CDS_2629 | -
cytochrome oxidase bd (menaquinol-8: 2 protons) | 2 H+ [cytosol_0] + 0.5 O2 [cytosol_0] + Menaquinol 8 [cytosol_0] => 2 H+ [extracellular_0] + H2O [cytosol_0] + Menaquinone 8 [cytosol_0] | several | - | AAA028G02_CDS_2124 or AAA028G02_CDS_2125 or AAA028G02_CDS_2215 or AAA028G02_CDS_2216 | -
Nitrate reductase (Menaquinol-8) | 2 H+ [cytosol_0] + Nitrate [cytosol_0] + Menaquinol 8 [cytosol_0] <=> Nitrite [cytosol_0] + 2 H+ [extracellular_0] + H2O [cytosol_0] + Menaquinone 8 [cytosol_0] | several | - | AAA028G02_CDS_2370 and AAA028G02_CDS_2373 and AAA028G02_CDS_2371 and AAA028G02_CDS_2372 | -
nitrite transport in via proton symport | Nitrite [extracellular_0] + H+ [extracellular_0] <=> Nitrite [cytosol_0] + H+ [cytosol_0] | several | - | AAA028G02_CDS_2368 | -
Gly-Try ABC transporters | ATP [cytosol_0] + H2O [cytosol_0] + Gly-Tyr [extracellular_0] => Phosphate [cytosol_0] + ADP [cytosol_0] + Gly-Tyr [cytosol_0] | several | 3.A.1.5.- | AAA028G02_CDS_2226 | -
NADH dehydrogenase (ubiquinone-8 & 3.5 protons) | 4.5 H+ [cytosol_0] + Ubiquinone-8 [cytosol_0] + NADH [cytosol_0] <=> 3.5 H+ [extracellular_0] + Ubiquinol-8 [cytosol_0] + NAD [cytosol_0] | several | 1.6.5.3 | AAA028G02_CDS_1580 and AAA028G02_CDS_1579 and AAA028G02_CDS_1581 and AAA028G02_CDS_1577 and AAA028G02_CDS_1586 and AAA028G02_CDS_1583 and AAA028G02_CDS_1589 and AAA028G02_CDS_1582 and AAA028G02_CDS_1578 and AAA028G02_CDS_1585 and AAA028G02_CDS_1584 and AAA028G02_CDS_1588 and AAA028G02_CDS_1590 and AAA028G02_CDS_1587 | -
Spermidine-ABC transport | ATP [cytosol_0] + H2O [cytosol_0] + Spermidine [extracellular_0] => H+ [cytosol_0] + Phosphate [cytosol_0] + Spermidine [cytosol_0] + ADP [cytosol_0] | several | 3.6.3.31 | unknown gene and AAA028G02_CDS_2077 and AAA028G02_CDS_2078 and unknown genes and AAA028G02_CDS_2079 | -
sn-Glycerol ABC transport | ATP [cytosol_0] + Glycerol-3-phosphate [extracellular_0] + H2O [cytosol_0] => H+ [cytosol_0] + Glycerol-3-phosphate [cytosol_0] + Phosphate [cytosol_0] + ADP [cytosol_0] | several | 3.6.3.20, 7.6.2.j | AAA028G02_CDS_2508 | -
potassium transport out via proton antiport | H+ [extracellular_0] + K+ [cytosol_0] <=> H+ [cytosol_0] + K+ [extracellular_0] | several | 2.A.37.-.- | AAA028G02_CDS_2158 or AAA028G02_CDS_2157 | -
Dipeptide transport via ABC system (cgly) | ATP [cytosol_0] + H2O [cytosol_0] + Cys-Gly [extracellular_0] => H+ [cytosol_0] + Phosphate [cytosol_0] + ADP [cytosol_0] + Cys-Gly [cytosol_0] | several | 3.6.3.23, 3.A.1.5.- | AAA028G02_CDS_2226 | -
Dipeptide transport via ABC system (ala-glu) | ATP [cytosol_0] + H2O [cytosol_0] + ala-L-glu-L [extracellular_0] => H+ [cytosol_0] + Phosphate [cytosol_0] + ADP [cytosol_0] + ala-L-glu-L [cytosol_0] | several | 3.A.1.5.- | AAA028G02_CDS_2226 | -
Dipeptide transport via ABC system (gly-asp) | gly-asp-L [extracellular_0] + ATP [cytosol_0] + H2O [cytosol_0] => H+ [cytosol_0] + gly-asp-L [cytosol_0] + Phosphate [cytosol_0] + ADP [cytosol_0] | several | 3.6.3.23 | AAA028G02_CDS_2226 | -
cytochrome oxidase bo3 (ubiquinol-8: 2.5 protons) | 2.5 H+ [cytosol_0] + Ubiquinol-8 [cytosol_0] + 0.5 O2 [cytosol_0] => 2.5 H+ [extracellular_0] + H2O [cytosol_0] + Ubiquinone-8 [cytosol_0] | several | - | unknown genes and AAA028G02_CDS_2216 and AAA028G02_CDS_2215 and unknown gene) or (AAA028G02_CDS_2124 and AAA028G02_CDS_2125) or (unknown gene and AAA028G02_CDS_2126 and unknown genes and AAA028G02_CDS_2127) | -
cytochrome-c oxidase (H+/e- = 2) | 6 H+ [cytosol_0] + 2 Cytochrome c2+ [cytosol_0] + 0.5 O2 [cytosol_0] <=> 4 H+ [extracellular_0] + H2O [cytosol_0] + 2 Cytochrome c3+ [cytosol_0] | several | 1.9.3.1 | unknown gene and AAA028G02_CDS_2218 and AAA028G02_CDS_2212 and AAA028G02_CDS_2211 | -
Dipeptide transport via ABC system (ala-his) | ATP [cytosol_0] + H2O [cytosol_0] + Ala-His [extracellular_0] => H+ [cytosol_0] + Phosphate [cytosol_0] + Ala-His [cytosol_0] + ADP [cytosol_0] | several | 3.6.3.23, 3.A.1.5.- | AAA028G02_CDS_2226 | -
Gly-Leu ABC transporters | ATP [cytosol_0] + Gly-Leu [extracellular_0] + H2O [cytosol_0] => Gly-Leu [cytosol_0] + Phosphate [cytosol_0] + ADP [cytosol_0] | several | 3.A.1.5.- | AAA028G02_CDS_2226 | -
Dipeptide transport via ABC system (ala-asp) | ATP [cytosol_0] + H2O [cytosol_0] + ala-L-asp-L [extracellular_0] => H+ [cytosol_0] + Phosphate [cytosol_0] + ADP [cytosol_0] + ala-L-asp-L [cytosol_0] | several | 3.6.3.23, 3.A.1.5.- | AAA028G02_CDS_2226 | -
maltohexaose transport via ABC system | ATP [cytosol_0] + H2O [cytosol_0] + Maltohexaose [extracellular_0] => H+ [cytosol_0] + Phosphate [cytosol_0] + Maltohexaose [cytosol_0] + ADP [cytosol_0] | several | - | AAA028G02_CDS_1834 or (AAA028G02_CDS_1833 or AAA028G02_CDS_1377) or AAA028G02_CDS_1832 | -
Dipeptide transport via ABC system (ala-gln) | ATP [cytosol_0] + H2O [cytosol_0] + Ala-Gln [extracellular_0] => H+ [cytosol_0] + Phosphate [cytosol_0] + ADP [cytosol_0] + Ala-Gln [cytosol_0] | several | 3.6.3.23, 3.A.1.5.- | AAA028G02_CDS_2226 | -
L-Isoleucine-ABC transport | ATP [cytosol_0] + H2O [cytosol_0] + L-Isoleucine [extracellular_0] => H+ [cytosol_0] + Phosphate [cytosol_0] + ADP [cytosol_0] + L-Isoleucine [cytosol_0] | several | 3.6.3.22 | (AAA028G02_CDS_2534 or AAA028G02_CDS_1384 or AAA028G02_CDS_1561) or (AAA028G02_CDS_1563 or AAA028G02_CDS_1386 or AAA028G02_CDS_1407 or AAA028G02_CDS_2536) or (AAA028G02_CDS_1387 or AAA028G02_CDS_1562 or AAA028G02_CDS_2537) or (AAA028G02_CDS_2535 or AAA028G02_CDS_1385 or AAA028G02_CDS_1560) | -
Ammonia transport via diffusion | NH3 [extracellular_0] <=> NH3 [cytosol_0] | several | - | AAA028G02_CDS_2137 | -
L-Leucine-ABC transport | ATP [cytosol_0] + H2O [cytosol_0] + L-Leucine [extracellular_0] => H+ [cytosol_0] + Phosphate [cytosol_0] + ADP [cytosol_0] + L-Leucine [cytosol_0] | several | 3.6.3.22 | (AAA028G02_CDS_2534 or AAA028G02_CDS_1384 or AAA028G02_CDS_1561) or (AAA028G02_CDS_1563 or AAA028G02_CDS_1386 or AAA028G02_CDS_1407 or AAA028G02_CDS_2536) or (AAA028G02_CDS_1387 or AAA028G02_CDS_1562 or AAA028G02_CDS_2537) or (AAA028G02_CDS_2535 or AAA028G02_CDS_1385 or AAA028G02_CDS_1560) | -
Hypoxanthine ion-coupled transport | HYXN [extracellular_0] + H+ [extracellular_0] <=> HYXN [cytosol_0] + H+ [cytosol_0] | several | - | AAA028G02_CDS_2290 | -
iron (II) transport via ABC system | ATP [cytosol_0] + H2O [cytosol_0] + Fe2+ [extracellular_0] => H+ [cytosol_0] + Phosphate [cytosol_0] + Fe2+ [cytosol_0] + ADP [cytosol_0] | several | - | unknown gene | -
chlorideion transport out via diffusion | Cl- [extracellular_0] <=> Cl- [cytosol_0] | several | - | unknown gene | -
Dipeptide transport via ABC system (gly-glu) | ATP [cytosol_0] + H2O [cytosol_0] + gly-glu-L [extracellular_0] => H+ [cytosol_0] + Phosphate [cytosol_0] + gly-glu-L [cytosol_0] + ADP [cytosol_0] | several | - | AAA028G02_CDS_2226 | -
Zinc-ABC transport | ATP [cytosol_0] + H2O [cytosol_0] + Zn2+ [extracellular_0] => H+ [cytosol_0] + Phosphate [cytosol_0] + ADP [cytosol_0] + Zn2+ [cytosol_0] | several | 3.A.1.15.-, 7.2.2.s | AAA028G02_CDS_1725 and (AAA028G02_CDS_1724 or AAA028G02_CDS_1736) and AAA028G02_CDS_1726 | -
Potassium uptake | K+ [extracellular_0] <=> K+ [cytosol_0] | several | 1.A.1.-.- | AAA028G02_CDS_2634 | -
Dipeptide transport via ABC system (gly-gln) | ATP [cytosol_0] + H2O [cytosol_0] + Gly-Gln [extracellular_0] => H+ [cytosol_0] + Phosphate [cytosol_0] + ADP [cytosol_0] + Gly-Gln [cytosol_0] | several | 3.6.3.23, 3.A.1.5.- | AAA028G02_CDS_2226 | -
Dipeptide transport via ABC system (gly-asn) | gly-asn-L [extracellular_0] + ATP [cytosol_0] + H2O [cytosol_0] => H+ [cytosol_0] + gly-asn-L [cytosol_0] + Phosphate [cytosol_0] + ADP [cytosol_0] | several | 3.A.1.5.- | AAA028G02_CDS_2226 | -
cadmium transport out via ABC system | ATP [cytosol_0] + H2O [cytosol_0] + Cd2+ [cytosol_0] => H+ [cytosol_0] + Phosphate [cytosol_0] + Cd2+ [extracellular_0] + ADP [cytosol_0] | several | 3.6.3.3, 3.6.3.46, 3.A.3.-.- | AAA028G02_CDS_2576 | -
Maltotriose transport via ABC system | ATP [cytosol_0] + H2O [cytosol_0] + Amylotriose [extracellular_0] => H+ [cytosol_0] + Phosphate [cytosol_0] + ADP [cytosol_0] + Amylotriose [cytosol_0] | several | 3.6.3.18 | (AAA028G02_CDS_1833 or AAA028G02_CDS_1377) and AAA028G02_CDS_1834 and unknown gene and AAA028G02_CDS_1832 | -
cytosine transport in via proton symport | Cytosine [extracellular_0] + H+ [extracellular_0] <=> Cytosine [cytosol_0] + H+ [cytosol_0] | several | - | AAA028G02_CDS_2188 | -
Mercury (Hg+2) ABC transporter | ATP [cytosol_0] + H2O [cytosol_0] + Hg2+ [cytosol_0] => H+ [cytosol_0] + Phosphate [cytosol_0] + ADP [cytosol_0] + Hg2+ [extracellular_0] | several | - | AAA028G02_CDS_2576 | -
Ferrichrome ABC transport | ATP [cytosol_0] + H2O [cytosol_0] + Ferrichrome [extracellular_0] => H+ [cytosol_0] + Phosphate [cytosol_0] + ADP [cytosol_0] + Ferrichrome [cytosol_0] | several | - | AAA028G02_CDS_1396 and unknown genes | -
sulfate transport in via proton symport | H+ [extracellular_0] + Sulfate [extracellular_0] <=> H+ [cytosol_0] + Sulfate [cytosol_0] | several | 2.A.53.-.- | unknown gene | -
Dipeptide transport via ABC system (ala-gly) | ATP [cytosol_0] + H2O [cytosol_0] + L-alanylglycine [extracellular_0] => H+ [cytosol_0] + Phosphate [cytosol_0] + L-alanylglycine [cytosol_0] + ADP [cytosol_0] | several | 3.6.3.23, 3.A.1.5.- | AAA028G02_CDS_2226 | -
Cob(1)alamin transport via ABC system | ATP [cytosol_0] + H2O [cytosol_0] + Cbl [extracellular_0] => H+ [cytosol_0] + Phosphate [cytosol_0] + Cbl [cytosol_0] + ADP [cytosol_0] | several | 3.6.3.33 | unknown genes and AAA028G02_CDS_1710 and AAA028G02_CDS_1709 | -
Thiamine transport in via proton symport | H+ [extracellular_0] + Thiamin [extracellular_0] <=> H+ [cytosol_0] + Thiamin [cytosol_0] | several | - | AAA028G02_CDS_2188 | -
nitrate transport in via proton symport | H+ [extracellular_0] + Nitrate [extracellular_0] <=> H+ [cytosol_0] + Nitrate [cytosol_0] | several | - | AAA028G02_CDS_2368 | -
Nitrate reductase (Ubiquinol-8) | 2 H+ [cytosol_0] + Ubiquinol-8 [cytosol_0] + Nitrate [cytosol_0] => Nitrite [cytosol_0] + 2 H+ [extracellular_0] + H2O [cytosol_0] + Ubiquinone-8 [cytosol_0] | several | 1.7.99.4 | AAA028G02_CDS_2370 and AAA028G02_CDS_2373 and AAA028G02_CDS_2371 and AAA028G02_CDS_2372 | -
Dipeptide transport via ABC system (gly-met) | ATP [cytosol_0] + Gly-Met [extracellular_0] + H2O [cytosol_0] => H+ [cytosol_0] + Gly-Met [cytosol_0] + Phosphate [cytosol_0] + ADP [cytosol_0] | several | 3.6.3.23, 3.A.1.5.- | AAA028G02_CDS_2226 | -
Uracil ion-coupled transport | Uracil [extracellular_0] + H+ [extracellular_0] <=> Uracil [cytosol_0] + H+ [cytosol_0] | several | 2.A.40.-.- | AAA028G02_CDS_2180 or AAA028G02_CDS_2188 | -
Lead (Pb+2) ABC transporter | ATP [cytosol_0] + H2O [cytosol_0] + Pb [cytosol_0] => H+ [cytosol_0] + Phosphate [cytosol_0] + ADP [cytosol_0] + Pb [extracellular_0] | several | - | AAA028G02_CDS_2576 | -
Maltose-ABC transport | ATP [cytosol_0] + Maltose [extracellular_0] + H2O [cytosol_0] => H+ [cytosol_0] + Maltose [cytosol_0] + Phosphate [cytosol_0] + ADP [cytosol_0] | several | 3.6.3.18, 3.6.3.19, 3.A.1.1.- | (AAA028G02_CDS_1833 or AAA028G02_CDS_1377) and AAA028G02_CDS_1834 and AAA028G02_CDS_1832 | -
Gly-Phe ABC transporters | Gly-Phe [extracellular_0] + ATP [cytosol_0] + H2O [cytosol_0] => Gly-Phe [cytosol_0] + Phosphate [cytosol_0] + ADP [cytosol_0] | several | 3.A.1.5.- | AAA028G02_CDS_2226 | -
Urea transport via facilitate diffusion | Urea [extracellular_0] <=> Urea [cytosol_0] | several | - | unknown gene | -
Putrescine-ABC transport | Putrescine [extracellular_0] + ATP [cytosol_0] + H2O [cytosol_0] => H+ [cytosol_0] + Putrescine [cytosol_0] + Phosphate [cytosol_0] + ADP [cytosol_0] | several | 3.6.3.31 | unknown gene and AAA028G02_CDS_2077 and AAA028G02_CDS_2078 and unknown genes and AAA028G02_CDS_2079 | -
Cobalamin uptake in via ABC transport | ATP [cytosol_0] + H2O [cytosol_0] + Vitamin B12r [extracellular_0] => H+ [cytosol_0] + Phosphate [cytosol_0] + Vitamin B12r [cytosol_0] + ADP [cytosol_0] | several | 3.6.3.33 | unknown gene and AAA028G02_CDS_1710 and AAA028G02_CDS_1709 | -
Dipeptide transport via ABC system (ala-thr) | ATP [cytosol_0] + H2O [cytosol_0] + ala-L-Thr-L [extracellular_0] => H+ [cytosol_0] + Phosphate [cytosol_0] + ala-L-Thr-L [cytosol_0] + ADP [cytosol_0] | several | 3.A.1.5.- | AAA028G02_CDS_2226 | -
Dipeptide transport via ABC system (gly-pro-L) | ATP [cytosol_0] + gly-pro-L [extracellular_0] + H2O [cytosol_0] => H+ [cytosol_0] + gly-pro-L [cytosol_0] + Phosphate [cytosol_0] + ADP [cytosol_0] | several | 3.A.1.5.- | AAA028G02_CDS_2226 | -
allantoin transport in via proton symport | Allantoin [extracellular_0] + H+ [extracellular_0] <=> Allantoin [cytosol_0] + H+ [cytosol_0] | several | - | AAA028G02_CDS_2188 | -
hydrogenase (ubiquinone-8: 2 protons) | 2 H+ [cytosol_0] + Ubiquinone-8 [cytosol_0] + H2 [cytosol_0] => 2 H+ [extracellular_0] + Ubiquinol-8 [cytosol_0] | several | 1.18.99.1 | AAA028G02_CDS_2124 and unknown genes | -
magnesium transport via ABC system | ATP [cytosol_0] + H2O [cytosol_0] + Mg [extracellular_0] => H+ [cytosol_0] + Phosphate [cytosol_0] + ADP [cytosol_0] + Mg [cytosol_0] | several | 3.6.3.2, 7.2.2.m | unknown gene | -
Fe3+-ABC transport | fe3 [extracellular_0] + ATP [cytosol_0] + H2O [cytosol_0] => fe3 [cytosol_0] + H+ [cytosol_0] + Phosphate [cytosol_0] + ADP [cytosol_0] | several | 3.6.3.30, 7.2.2.e | unknown gene | -
H2Ot5 | H2O [cytosol_0] => H2O [extracellular_0] | several | - | unknown gene | -
CO2 transport via diffusion | CO2 [extracellular_0] <=> CO2 [cytosol_0] | several | - | unknown gene | -
O2 transport via diffusion | O2 [extracellular_0] <=> O2 [cytosol_0] | several | - | unknown gene | -
Copper transport via ABC system | Cu2+ [extracellular_0] + ATP [cytosol_0] + H2O [cytosol_0] => Cu2+ [cytosol_0] + H+ [cytosol_0] + Phosphate [cytosol_0] + ADP [cytosol_0] | several | - | AAA028G02_CDS_2576 | -
Copper export via ATPase | Cu2+ [cytosol_0] + ATP [cytosol_0] + H2O [cytosol_0] => Cu2+ [extracellular_0] + H+ [cytosol_0] + Phosphate [cytosol_0] + ADP [cytosol_0] | several | 3.6.3.-, 3.6.3.4, 3.A.3.-.- | AAA028G02_CDS_2576 | -

Genes: AAA028G02_CDS_2226, AAA028G02_CDS_2534, AAA028G02_CDS_1384, AAA028G02_CDS_1561, AAA028G02_CDS_1563, AAA028G02_CDS_1386, AAA028G02_CDS_1407, AAA028G02_CDS_2536, AAA028G02_CDS_2535, AAA028G02_CDS_1385, AAA028G02_CDS_1560, AAA028G02_CDS_1387, AAA028G02_CDS_1562, AAA028G02_CDS_2537, AAA028G02_CDS_2573, AAA028G02_CDS_2574, AAA028G02_CDS_1710, AAA028G02_CDS_1709, AAA028G02_CDS_2628, AAA028G02_CDS_2626, AAA028G02_CDS_2627, AAA028G02_CDS_2629, AAA028G02_CDS_2124, AAA028G02_CDS_2125, AAA028G02_CDS_2215, AAA028G02_CDS_2216, AAA028G02_CDS_1580, AAA028G02_CDS_1579, AAA028G02_CDS_1581, AAA028G02_CDS_1577, AAA028G02_CDS_1586, AAA028G02_CDS_1583, AAA028G02_CDS_1589, AAA028G02_CDS_1582, AAA028G02_CDS_1578, AAA028G02_CDS_1585, AAA028G02_CDS_1584, AAA028G02_CDS_1588, AAA028G02_CDS_1590, AAA028G02_CDS_1587, AAA028G02_CDS_2077, AAA028G02_CDS_2078, AAA028G02_CDS_2079, AAA028G02_CDS_2370, AAA028G02_CDS_2373, AAA028G02_CDS_2371, AAA028G02_CDS_2372, AAA028G02_CDS_2508, AAA028G02_CDS_2158, AAA028G02_CDS_2157, AAA028G02_CDS_2126, AAA028G02_CDS_2127, AAA028G02_CDS_2218, AAA028G02_CDS_2212, AAA028G02_CDS_2211, AAA028G02_CDS_1834, AAA028G02_CDS_1833, AAA028G02_CDS_1377, AAA028G02_CDS_1832, AAA028G02_CDS_2137, AAA028G02_CDS_2290, AAA028G02_CDS_1725, AAA028G02_CDS_1724, AAA028G02_CDS_1736, AAA028G02_CDS_1726, AAA028G02_CDS_2634, AAA028G02_CDS_2576, AAA028G02_CDS_2188, AAA028G02_CDS_1396, AAA028G02_CDS_2368, AAA028G02_CDS_2180